One subsystem of SRR9220472.asm1 (Gibbons-Lab/2021_microbiome_course_data), a genome-scale metabolic model of an organism or community that the file does not name: 27 reactions and 15 genes.
The model file names no subsystems; reactions are grouped by the subsystem or pathway that their identifiers have in BiGG, VMH, KEGG or MetaCyc, so a group may be only a fragment of its pathway.

reaction | equation | compartment | EC | gene rule | PMID
Acireductone dioxygenase | 1,2-Dihydroxy-5-(methylthio)pent-1-en-3-one + O2 => 4-Methylthio-2-oxobutanoate + Formate + H+ | cytosol | 1.13.11.54 | - | -
Methionine transaminase | 4-Methylthio-2-oxobutanoate + L-Glutamate <=> 2-Oxoglutarate + H+ + L-Methionine | cytosol | 2.6.1.5, 2.6.1.57 | k141_9_19 | -
Methionine adenosyltransferase | ATP + H2O + L-Methionine => S-Adenosyl-L-methionine + Phosphate + Diphosphate | cytosol | 2.5.1.6 | k141_7_86 | -
Cytosine 5 methyltransferase | S-Adenosyl-L-methionine + Cytosine <=> 5-Methylcytosine + S-Adenosyl-L-homocysteine + H+ | cytosol | 2.1.1.37 | - | -
S-adenosylhomocysteine nucleosidase | S-Adenosyl-L-homocysteine + H2O => Adenine + S-Ribosyl-L-homocysteine | cytosol | 3.2.2.9 | k141_20_293 | -
S-ribosylhomocysteine cleavage enzyme | S-Ribosyl-L-homocysteine => 4,5-dihydroxy-2,3-pentanedione + L-Homocysteine | cytosol | 4.4.1.21 | k141_7_20 | -
Cystathionine beta synthase | L-Homocysteine + L-Serine => L-Cystathionine + H2O | cytosol | 4.2.1.22 | k141_7_16 | -
Cystathionine g lyase | L-Cystathionine + H2O => 2-Oxobutanoate + L-Cysteine + Ammonium | cytosol | 4.4.1.1 | k141_20_466 or k141_7_17 | -
Metb1 (rev) | O Acetyl L homoserine + L-Cysteine <=> Acetate + L-Cystathionine + H+ | cytosol | 2.5.1.48 | k141_7_17 or k141_7_40 | -
HCYSS2 | Acetate + H+ + L-Homocysteine + Sulfite + Oxidized thioredoxin => O Acetyl L homoserine + Reduced thioredoxin + Thiosulfate | cytosol | - | k141_7_155 | -
O acetylhomoserine  thiol  lyase | O Acetyl L homoserine + Methanethiol => Acetate + H+ + L-Methionine | cytosol | 2.5.1.49 | k141_7_155 or (k141_20_466 and k141_7_16) | -
Methionine g lyase | H2O + L-Methionine => 2-Oxobutanoate + Methanethiol + Ammonium | cytosol | 4.4.1.11 | k141_7_155 or k141_7_17 | -
MS_1 | L-Homocysteine + 5 Methyltetrahydropteroyltri L glutamate C25H36N8O12 <=> Tetrahydropteroyltri L glutamate C24H34N8O12 + L-Methionine | cytosol | - | k141_7_478 | -
O acetylhomoserine  thiol  lyase | O Acetyl L homoserine + Hydrogen sulfide => Acetate + H+ + L-Homocysteine | cytosol | 2.5.1.49 | k141_20_466 or k141_7_155 or k141_7_17 | -
Homocysteine S-methyltransferase | S-Adenosyl-L-methionine + L-Homocysteine => S-Adenosyl-L-homocysteine + H+ + L-Methionine | cytosol | 2.1.1.10 | k141_15_136 | -
Homocysteine Methyltransferase | L-Homocysteine + S-Methyl-L-methionine => H+ + 2 L-Methionine | cytosol | 2.1.1.10 | - | -
Methionine synthase | 5-Methyltetrahydrofolate + L-Homocysteine => H+ + L-Methionine + 5,6,7,8-Tetrahydrofolate | cytosol | 2.1.1.13 | k141_7_328 | -
5 methyltetrahydropteroyltriglutamate homocysteine S methyltransferase | L-Homocysteine + 5 Methyltetrahydropteroyltri L glutamate C25H36N8O12 => Tetrahydropteroyltri L glutamate C24H34N8O12 + L-Methionine | cytosol | 2.1.1.14 | k141_7_328 | -
O succinylhomoserine lyase  H2S | Hydrogen sulfide + O-Succinyl-L-homoserine <=> L-Homocysteine + Succinate + H+ | cytosol | 2.5.1.-, 2.5.1.48 | k141_20_466 or k141_7_17 | -
O-succinylhomoserine lyase (H2S) | Hydrogen sulfide + O-Succinyl-L-homoserine <=> H+ + L-Homocysteine + Succinate | cytosol | 2.5.1.-, 2.5.1.48 | k141_7_155 or k141_7_17 | -
L-methionine-S-oxide reductase | L-Methionine Sulfoxide + Reduced thioredoxin => H2O + L-Methionine + Oxidized thioredoxin | cytosol | 1.8.4.13, 1.8.4.14 | - | -
L-methionine-R-sulfoxide reductase | L-methionine-R-sulfoxide + Reduced thioredoxin => H2O + L-Methionine + Oxidized thioredoxin | cytosol | 1.8.4.14 | - | -
Cystathionine b-lyase | L-Cystathionine + H2O => L-Homocysteine + Ammonium + Pyruvate | cytosol | 4.4.1.8 | k141_15_214 or k141_7_17 or k141_7_189 or k141_7_40 | -
O-succinylhomoserine lyase (L-cysteine) | L-Cysteine + O-Succinyl-L-homoserine => L-Cystathionine + H+ + Succinate | cytosol | 2.5.1.48 | k141_20_466 or k141_7_155 or k141_7_17 or k141_7_40 | -
Homoserine O trans acetylase | Acetyl-CoA + L-Homoserine => O Acetyl L homoserine + Coenzyme A | cytosol | 2.3.1.31 | k141_18_72 or k141_7_155 | -
Homoserine O-succinyltransferase | L-Homoserine + Succinyl-CoA => Coenzyme A + O-Succinyl-L-homoserine | cytosol | 2.3.1.46 | k141_18_72 | -
O succinylhomoserine lyase  elimination   reversible | H2O + O-Succinyl-L-homoserine => 2-Oxobutanoate + H+ + Ammonium + Succinate | cytosol | 2.5.1.48, 4.2.99.9 | k141_20_466 or k141_7_17 | -

Subsystem: Methionine Metabolism